Organism: Bos taurus
Category: Metabolic
Propagated by homology from PW038593

Summary
A triglyceride (TG, triacylglycerol, TAG, or triacylglyceride) is an ester derived from glycerol and three fatty acids. Triglycerides are the main constituents of body fat in humans and other animals, as well as vegetable fat. They are also present in the blood to enable the bidirectional transference of adipose fat and blood glucose from the liver, and are a major component of human skin oils (Wikipedia). De novo biosynthesis of triglycerides is also known as the phosphatidic acid pathway, and it is mainly associated with the liver and adipose tissue. All membrane-localized enzymes are coloured dark green in the image. First, dihydroxyacetone phosphate (or glycerone phosphate) from glycolysis is used by the cytosolic enzyme glycerol-3-phosphate dehydrogenase [NAD(+)] to synthesize sn-glycerol 3-phosphate. Second, the mitochondrial outer membrane enzyme glycerol-3-phosphate acyltransferase esterifies an acyl-group to the sn-1 position of sn-glycerol 3-phosphate to form 1-acyl-sn-glycerol 3-phosphate (lysophosphatidic acid or LPA). The next three steps are localized to the endoplasmic reticulum membrane. The enzyme 1-acyl-sn-glycerol-3-phosphate acyltransferase converts LPA into phosphatidic acid (1,2-diacyl-sn-glycerol 3-phosphate) by esterifying an acyl-group to the sn-2 position of the glycerol backbone. Next, magnesium-dependent phosphatidate phosphatase catalyzes the conversion of phosphatidic acid into diacylglycerol. Last, the enzyme diacylglycerol O-acyltransferase synthesizes triacylglycerol from diacylglycerol and a fatty acyl-CoA.

Proteins
Glycerol-3-phosphate dehydrogenase [NAD(+)], cytoplasmic (GPD1, Q5EA88); Dihydroxyacetone phosphate acyltransferase (GNPAT, A4IF87); Lipin 1 (LPIN1, E1BPE8); Diacylglycerol O-acyltransferase 1 (DGAT1, Q8MK44); 1-acyl-sn-glycerol-3-phosphate acyltransferase alpha (AGPAT1, Q95JH2)

Metabolites
Coenzyme A; DG(8:0/i-17:0/0:0); Dihydroxyacetone phosphate; Glycerol 3-phosphate; Hydrogen Ion; Isoheptadecanoyl-CoA; Isotetracosanoyl-CoA; LPA(8:0/0:0); NAD; NADH; Octanoyl-CoA; PA(8:0/i-17:0); Phosphate; TG(8:0/i-17:0/i-24:0); Water

Reactions
1. NADH + Dihydroxyacetone phosphate + Hydrogen Ion => NAD + Glycerol 3-phosphate; catalysed by Glycerol-3-phosphate dehydrogenase [NAD(+)], cytoplasmic (GPD1)
2. Octanoyl-CoA + Glycerol 3-phosphate => Coenzyme A + LPA(8:0/0:0); catalysed by Dihydroxyacetone phosphate acyltransferase (GNPAT)
3. Transport: LPA(8:0/0:0) [Mitochondrial Outer Membrane] => LPA(8:0/0:0) [Endoplasmic Reticulum Membrane]
4. LPA(8:0/0:0) + Isoheptadecanoyl-CoA => Coenzyme A + PA(8:0/i-17:0); catalysed by 1-acyl-sn-glycerol-3-phosphate acyltransferase alpha (AGPAT1)
5. Water + PA(8:0/i-17:0) => DG(8:0/i-17:0/0:0) + Phosphate; catalysed by Lipin 1 (LPIN1)
6. Isotetracosanoyl-CoA + DG(8:0/i-17:0/0:0) => Coenzyme A + TG(8:0/i-17:0/i-24:0); catalysed by Diacylglycerol O-acyltransferase 1 (DGAT1)

Linked pathways
Glycolysis via Dihydroxyacetone phosphate

References
PMID 8944226

Pathway: De Novo Triacylglycerol Biosynthesis TG(8:0/i-17:0/i-24:0) (SMP0110345, PW111388)